One subsystem of 717960.3 (emmamglass/Bacterial_Pathogens_GENRE_Database), a genome-scale metabolic model of Faecalitalea cylindroides T2-87: 11 reactions and 13 genes.
The model file names no subsystems; reactions are grouped by the subsystem or pathway that their identifiers have in BiGG, VMH, KEGG or MetaCyc, so a group may be only a fragment of its pathway.
Gene identifiers with a prefix, such as euc:EC1_15900, appear to be sequence matches in KEGG and can belong to other species.

1. HISTIDPHOS-RXN, EC 3.1.3.15
   L-histidinol-phosphate + H2O => L-Histidinol + Phosphate  (cytosol)
   Genes: euc:EC1_15900 or euc:EC1_07820 or euc:EC1_06830 or tsu:Tresu_2417 or euc:EC1_05340 or bkw:BkAM31D_10125

2. Histidinol dehydrogenase, EC 1.1.1.23
   NAD + L-Histidinol <=> NADH + H+ + L-Histidinal  (cytosol)
   Genes: ciu:G4D55_05755

3. Histidinal dehydrogenase, EC 1.1.1.23
   L-Histidinal + H2O + NAD <=> L-Histidine + NADH + 2 H+  (cytosol)
   Genes: ciu:G4D55_05755

4. Phosphoribosyladenosine Triphosphate:Pyrophosphate Phosphoribosyltransferase, EC 2.4.2.17
   PRPP + ATP => Phosphoribosyl-ATP + PPi + H+  (cytosol)
   Genes: euc:EC1_14230 or euc:EC1_14250 or erb:A4V01_07235

5. Phosphoribosyl-ATP pyrophosphohydrolase, EC 3.6.1.31
   H2O + Phosphoribosyl-ATP => Phosphoribosyl-AMP + PPi + 2 H+  (cytosol)

6. 1-(5-phospho-D-ribosyl)-AMP 1,6-hydrolase, EC 3.5.4.19
   H2O + Phosphoribosyl-AMP <=> phosphoribosylformiminoaicar-phosphate  (cytosol)

7. N-(5'-Phospho-D-Ribosylformimino)-5-Amino-1- (5''-Phospho-D-Ribosyl)-4-Imidazolecarboxamide Ketol-Isomerase, EC 5.3.1.16
   phosphoribosylformiminoaicar-phosphate <=> phosphoribulosylformimino-AICAR-phosphate  (cytosol)

8. Imidazole-glycerol-3-phosphate synthase, EC 2.4.2.-, 4.1.3.-, 4.3.2.10
   phosphoribulosylformimino-AICAR-phosphate + L-Glutamine => D-erythro-imidazol-glycerol-phosphate + L-Glutamate + H+ + AICAR  (cytosol)

9. D-erythro-1-(Imidazol-4-yl)glycerol 3-phosphate hydro-lyase, EC 4.2.1.19
   D-erythro-imidazol-glycerol-phosphate => imidazole acetol-phosphate + H2O  (cytosol)

10. 4-imidazolone-5-propanoate amidohydrolase, EC 3.5.2.7
   4-Imidazolone-5-propanoate + H2O => N-Formimino-L-glutamate  (cytosol)
   Genes: tbm:BK010_00790 or vne:CFK40_14740

11. Imidazole acetaldehyde:NAD+ oxidoreductase, EC 1.2.1.3
   Imidazole acetaldehyde + H2O + NAD <=> 4-Imidazoleacetate + NADH + 2 H+  (cytosol)
   Genes: euc:EC1_04020

Genes: euc:EC1_15900, euc:EC1_07820, euc:EC1_06830, tsu:Tresu_2417, euc:EC1_05340, bkw:BkAM31D_10125, euc:EC1_14230, euc:EC1_14250, erb:A4V01_07235, ciu:G4D55_05755, tbm:BK010_00790, vne:CFK40_14740, euc:EC1_04020

Subsystem: Histidine metabolism